Cholesterol metabolism in Staphylococcus aureus M0586
Subsystem of AGORA2 Staphylococcus aureus M0586, a genome-scale metabolic model of Staphylococcus aureus M0586, version 2.01. It holds 6 reactions and 5 genes.

1. Dimethylallyltranstransferase, EC 2.5.1.1
   Dimethylallyl diphosphate + Isopentenyl diphosphate → Geranyl diphosphate + Diphosphate  (cytosol)
   Genes: unknown genes and UIO_RS15135

2. Geranyltranstransferase, EC 2.5.1.10
   Geranyl diphosphate + Isopentenyl diphosphate → Farnesyl diphosphate + Diphosphate  (cytosol)
   Genes: UIO_RS15135 and unknown genes

3. farnesyl-diphosphate:farnesyl-diphosphate farnesyltransferase (4,4-diapophytoene forming)
   2 Farnesyl diphosphate → Dehydrosqualene + 2 Diphosphate  (cytosol)
   Genes: UIO_RS06735

4. Farnesyltranstransferase, EC 2.5.1.29
   Farnesyl diphosphate + Isopentenyl diphosphate → 2-trans,6-trans,10-trans-geranylgeranyl diphosphate(3-) + Diphosphate  (cytosol)
   Genes: UIO_RS14625 or UIO_RS14635

5. Farnesyltranstransferase (Trans, Trans, Cis-Geranylgeranyl Diphosphate-Generating), EC 2.5.1.-
   Farnesyl diphosphate + Isopentenyl diphosphate → Diphosphate + trans,trans,cis-Geranylgeranyl diphosphate  (cytosol)
   Genes: UIO_RS13605

6. (R)-Mevalonate:NADP+ Oxidoreductase (Coa Acylating), EC 1.1.1.34
   CoA + (R)-mevalonate + 2 NADP+ ⇌ 2 H+ + Hydroxymethylglutaryl-CoA + 2 NADPH  (cytosol)